One subsystem of Path2Models BMID000000140509, a genome-scale metabolic model of Pedobacter saltans (strain ATCC 51119 / DSM 12145 / JCM 21818 / LMG 10337 / NBRC 100064 / NCIMB 13643): 20 reactions and 36 genes.
The model assigns no subsystems; reactions are grouped by the KEGG pathway of their KEGG reaction, so a group may be only a fragment of its pathway. Arrows are two-way because the pipeline did not curate directions.

reaction | equation | compartment | EC | gene rule | PMID
D-fructose-1,6-bisphosphate D-glyceraldehyde-3-phosphate-lyase (glycerone-phosphate-forming) | D-fructofuranose 1,6-bisphosphate(4-) ⇌ D-glyceraldehyde 3-phosphate + glycerone phosphate | intracellular | 4.1.2.13 | Pedsa_2049 or MetaCyc_GHB2_2080_MONOMER | -
D-glyceraldehyde-3-phosphate:NAD+ oxidoreductase (phosphorylating) | H(+) + NADH(2-) + 3-phosphonato-D-glyceroyl phosphate(4-) ⇌ D-glyceraldehyde 3-phosphate + NAD(+) + phosphate | intracellular | 1.2.1.12, 1.2.1.13, 1.2.1.59 | Pedsa_0110 or Pedsa_1835 or MetaCyc_GHB2_111_MONOMER or MetaCyc_GHB2_1864_MONOMER | -
D-glyceraldehyde-3-phosphate aldose-ketose-isomerase | glycerone phosphate ⇌ D-glyceraldehyde 3-phosphate | intracellular | 5.3.1.1 | Pedsa_1354 or MetaCyc_GHB2_1379_MONOMER | -
Sedoheptulose-7-phosphate:D-glyceraldehyde-3-phosphate glycolaldehyde transferase | sedoheptulose 7-phosphate(2-) + D-glyceraldehyde 3-phosphate ⇌ D-xylulose 5-phosphate(2-) + D-ribose 5-phosphate | intracellular | 2.2.1.1 | Pedsa_0176 or Pedsa_0177 or MetaCyc_GHB2_177_MONOMER or MetaCyc_GHB2_178_MONOMER or MetaCyc_GHB2_2006_MONOMER | -
D-ribose-5-phosphate aldose-ketose-isomerase | D-ribulose 5-phosphate(2-) ⇌ D-ribose 5-phosphate | intracellular | 5.3.1.20, 5.3.1.6 | Pedsa_3311 or MetaCyc_GHB2_3372_MONOMER | -
D-Ribulose-5-phosphate 3-epimerase | D-xylulose 5-phosphate(2-) ⇌ D-ribulose 5-phosphate(2-) | intracellular | 5.1.3.1 | Pedsa_0998 or MetaCyc_GHB2_1021_MONOMER | -
D-Fructose 6-phosphate:D-glyceraldehyde-3-phosphate glycolaldehyde transferase | D-xylulose 5-phosphate(2-) + D-erythrose 4-phosphate(2-) ⇌ D-glyceraldehyde 3-phosphate + beta-D-fructofuranose 6-phosphate(2-) | intracellular | 2.2.1.1 | Pedsa_0176 or Pedsa_0177 or MetaCyc_GHB2_177_MONOMER or MetaCyc_GHB2_178_MONOMER or MetaCyc_GHB2_2006_MONOMER | -
D-Xylulose 5-phosphate D-glyceraldehyde-3-phosphate-lyase (adding phosphate; acetyl-phosphate-forming) | H2O + acetyl phosphate(2-) + D-glyceraldehyde 3-phosphate ⇌ D-xylulose 5-phosphate(2-) + phosphate | intracellular | 4.1.2.22, 4.1.2.9 | Pedsa_1171 or MetaCyc_GHB2_1195_MONOMER | -
D-glyceraldehyde-3-phosphate:NADP+ oxidoreductase (phosphorylating) | H(+) + 3-phosphonato-D-glyceroyl phosphate(4-) + NADPH ⇌ NADP(+) + D-glyceraldehyde 3-phosphate + phosphate | intracellular | 1.2.1.13, 1.2.1.59 | Pedsa_0110 or Pedsa_1835 | -
(S)-malate:NADP+ oxidoreductase | H(+) + oxaloacetate + NADPH ⇌ NADP(+) + (S)-malate | intracellular | 1.1.1.299, 1.1.1.82 | Pedsa_0166 or MetaCyc_GHB2_2757_MONOMER | -
(S)-malate:NAD+ oxidoreductase | H(+) + NADH(2-) + oxaloacetate ⇌ NAD(+) + (S)-malate | intracellular | 1.1.1.299, 1.1.1.37, 1.1.1.38 | Pedsa_0166 or MetaCyc_GHB2_167_MONOMER or MetaCyc_GHB2_267_MONOMER or MetaCyc_GHB2_2230_MONOMER | -
(S)-malate:NAD+ oxidoreductase (decarboxylating) | NAD(+) + (S)-malate ⇌ NADH(2-) + CO(2) + pyruvate | intracellular | 1.1.1.38, 1.1.1.39, 1.1.1.40, 4.1.1.3 | MetaCyc_GHB2_2757_MONOMER | -
phosphate:oxaloacetate carboxy-lyase (adding phosphate;phosphoenolpyruvate-forming) | H(+) + oxaloacetate + phosphate ⇌ CO(2) + H2O + phosphoenolpyruvate | intracellular | 4.1.1.31 | Pedsa_1059 | -
ATP:oxaloacetate carboxy-lyase (transphosphorylating;phosphoenolpyruvate-forming) | CO(2) + ADP + phosphoenolpyruvate ⇌ ATP + oxaloacetate | intracellular | 4.1.1.49 | Pedsa_1059 | -
L-Aspartate:2-oxoglutarate aminotransferase | oxaloacetate + L-glutamate ⇌ 2-oxoglutarate + L-aspartate(1-) | intracellular | 2.6.1.1 | Pedsa_0759 or Pedsa_3198 or Pedsa_R0032 or MetaCyc_GHB2_777_MONOMER | -
L-Alanine:2-oxoglutarate aminotransferase | pyruvate + L-glutamate ⇌ 2-oxoglutarate + L-alanine zwitterion | intracellular | 2.6.1.2 | Pedsa_2870 or Pedsa_0759 or Pedsa_3198 or Pedsa_R0032 | -
(S)-Malate:NADP+ oxidoreductase(oxaloacetate-decarboxylating) | CO(2) + pyruvate + NADPH ⇌ NADP(+) + (S)-malate | intracellular | 1.1.1.38, 1.1.1.39, 1.1.1.40, 4.1.1.3 | MetaCyc_GHB2_2757_MONOMER | -
D-Fructose-1,6-bisphosphate 1-phosphohydrolase | H2O + D-fructofuranose 1,6-bisphosphate(4-) ⇌ beta-D-fructofuranose 6-phosphate(2-) + phosphate | intracellular | 3.1.3.11 | Pedsa_0389 or Pedsa_1833 or Pedsa_3001 or MetaCyc_GHB2_398_MONOMER | -
Sedoheptulose 1,7-bisphosphate D-glyceraldehyde-3-phosphate-lyase | D-erythrose 4-phosphate(2-) + glycerone phosphate ⇌ sedoheptulose 1,7-bisphosphate(4-) | intracellular | 4.1.2.-, 4.1.2.13 | Pedsa_2049 | -
ATP:3-phospho-D-glycerate 1-phosphotransferase | 3-phosphonato-D-glyceroyl phosphate(4-) + ADP ⇌ 3-phospho-D-glycerate + ATP | intracellular | 2.7.2.3 | Pedsa_0112 or MetaCyc_GHB2_113_MONOMER | -

Subsystem: Carbon fixation in photosynthetic organisms